MetaCyc:3,8-divinyl-chlorophyllide a biosynthesis I (aerobic, light-dependent) in an organism or community that the file does not name
Subsystem of Model Exported from COBRA Toolbox (emilpaulitz/PCM), a genome-scale metabolic model of an organism or community that the file does not name. It holds 4 reactions and 12 genes.

1. uroporphyrinogen III decarboxylase d0 (UPPD_h), EC 4.1.1.37
   4 H+, proton + Uroporphyrinogen_III => 4 CO2, carbon dioxide + Coproporphyrinogen_III  (chloroplast)
   Genes: HHK36_016044 or HHK36_027611

2. coproporphyrinogen III oxidase d0 (CPPGO_h), EC 1.3.3.3
   O2, oxygen + 2 H+, proton + Coproporphyrinogen_III => 2 H2O, water + 2 CO2, carbon dioxide + Protoporphyrinogen_IX  (chloroplast)
   Genes: HHK36_000605 or HHK36_023150 or lcl_JABCRI010000001.1_prot_KAF8412637.1_590

3. protoporphyrinogen-IX:oxygen oxidoreductase (R03222), EC 1.3.3.4
   3 O2, oxygen + Protoporphyrinogen_IX => 3 Hydrogen peroxide + Protoporphyrin  (chloroplast)
   Genes: HHK36_012135

4. magnesium-protoporphyrin IX monomethyl ester (oxidative) cyclase (MgPPOR_h2), EC 1.14.13.81
   NADPH + O2, oxygen + H+, proton + 13(1)-Hydroxy-magnesium-protoporphyrin IX 13-monomethyl ester => 2 H2O, water + NADP+ + 13(1)-Oxo-magnesium-protoporphyrin IX 13-monomethyl ester  (chloroplast)
   Genes: HHK36_017103 or HHK36_017107 or HHK36_017901 or lcl_JABCRI010000011.1_prot_KAF8398177.1_1100 or lcl_JABCRI010000011.1_prot_KAF8398181.1_1104 or lcl_JABCRI010000012.1_prot_KAF8396286.1_334

Genes: HHK36_012135, HHK36_016044, HHK36_027611, HHK36_000605, HHK36_023150, lcl_JABCRI010000001.1_prot_KAF8412637.1_590, HHK36_017103, HHK36_017107, HHK36_017901, lcl_JABCRI010000011.1_prot_KAF8398177.1_1100, lcl_JABCRI010000011.1_prot_KAF8398181.1_1104, lcl_JABCRI010000012.1_prot_KAF8396286.1_334